Nitrogen metabolism in Saccharomyces cerevisiae S288C
Subsystem of Model Exported from COBRA Toolbox (hongzhonglu/yeast_GEM_multi_omics_analysis), a genome-scale metabolic model of Saccharomyces cerevisiae S288C. It holds 3 reactions.

- CO2 + H2O <-> bicarbonate + H+ in the cytoplasm. bicarbonate formation, no gene assigned.
- CO2 + H2O <-> bicarbonate + H+ in the cytoplasm. bicarbonate formation, no gene assigned.
- CO2 + H2O <-> bicarbonate + H+ in the cytoplasm. bicarbonate formation, no gene assigned.